Lipopolysaccharide Biosynthesis / Recycling in Acetobacter pasteurianus IFO 3283-01
Subsystem of KBase model GCF_000010825.1, a genome-scale metabolic model of Acetobacter pasteurianus IFO 3283-01. It holds 10 reactions.
The model file names no subsystems; reactions are grouped by the subsystem or pathway that their identifiers have in BiGG, VMH, KEGG or MetaCyc, so a group may be only a fragment of its pathway.

reaction | equation | compartment | EC | gene rule | PMID
rxn08708_c0: LPS heptose kinase I (LPS core synthesis) | ATP + heptosyl-heptosyl-kdo2-lipidA -> ADP + 4 H+ + phospho-heptosyl-heptosyl-kdo2-lipidA | cytosol | - | - | -
rxn08712_c0: heptosyltransferase III (LPS core synthesis) | ADP-L-glycero-D-manno-heptose + phospho-heptosyl-heptosyl-kdo2-lipidA -> ADP + heptosyl-phospho-heptosyl-heptosyl-kdo2-lipidA | cytosol | - | - | -
rxn08709_c0: LPS heptose kinase II (LPS core synthesis) | ATP + heptosyl-phospho-heptosyl-heptosyl-kdo2-lipidA -> ADP + H+ + phospho-heptosyl-phospho-heptosyl-heptosyl-kdo2-lipidA | cytosol | - | - | -
rxn08954_c0: 3-deoxy-D-manno-octulosonic acid transferase III (LPS core biosynthesis) | CMP-KDO + phospho-heptosyl-phospho-heptosyl-heptosyl-kdo2-lipidA -> CMP + H+ + kdo-phospho-heptosyl-phospho-heptosyl-heptosyl-kdo2-lipidA | cytosol | - | - | -
rxn09225_c0: rhamnosyltransferase I (LPS core biosynthesis) | 4 H+ + dTDP-rhamnose + kdo-phospho-heptosyl-phospho-heptosyl-heptosyl-kdo2-lipidA -> dTDP + inner core oligosaccharide lipid A | cytosol | - | - | -
rxn08618_c0: glucosyltransferase I (LPS core synthesis) | UDP-glucose + inner core oligosaccharide lipid A -> UDP + 4 H+ + glucosyl-inner core oligosaccharide lipid A | cytosol | - | - | -
rxn08583_c0: galactosyltransferase I (LPS core synthesis) | UDP-glucose + glucosyl-inner core oligosaccharide lipid A -> UDP + galactosyl-glucosyl-inner core oligosaccharide lipid A | cytosol | - | - | -
rxn08619_c0: glucosyltransferase II (LPS core synthesis) | UDP-glucose + galactosyl-glucosyl-inner core oligosaccharide lipid A -> UDP + glucosyl-galactosyl-glucosyl-inner core oligosaccharide lipid A | cytosol | - | - | -
rxn08620_c0: glucosyltransferase III (LPS core synthesis) | UDP-glucose + glucosyl-galactosyl-glucosyl-inner core oligosaccharide lipid A -> UDP + glucosyl-glucosyl-galactosyl-glucosyl-inner core oligosaccharide lipid A | cytosol | - | - | -
rxn08713_c0: heptosyltransferase IV (LPS core synthesis) | ADP-L-glycero-D-manno-heptose + glucosyl-glucosyl-galactosyl-glucosyl-inner core oligosaccharide lipid A -> ADP + core oligosaccharide lipid A | cytosol | - | - | -